One subsystem of Path2Models BMID000000140945, a genome-scale metabolic model of Streptococcus pyogenes M1 GAS: 11 reactions and 7 genes.
The model assigns no subsystems; reactions are grouped by the KEGG pathway of their KEGG reaction, so a group may be only a fragment of its pathway. Arrows are two-way because the pipeline did not curate directions.

1. R04951, EC 3.4.11.1, 3.4.11.2, 3.4.11.23, 3.4.13.-
   H2O + R-S-Cysteinylglycine <-> S-alkyl-L-cysteine + glycine  (intracellular)
   Genes: SPy_1239
   KEGG R04951

2. L-cysteinylglycine dipeptidase, EC 3.4.11.1, 3.4.11.2, 3.4.11.23, 3.4.13.-, 3.4.13.18, 3.4.13.3
   H2O + L-cysteinylglycine <-> glycine + L-cysteine zwitterion  (intracellular)
   Genes: SPy_1239 or MetaCyc_GJ81_583_MONOMER
   KEGG R00899

3. RX:glutathione R-transferase, EC 2.5.1.18
   hexyl group + R-S-Glutathione <-> glutathione + RX  (intracellular)
   Genes: SPy_0917
   KEGG R03522

4. glutathione:hydrogen-peroxide oxidoreductase, EC 1.11.1.9
   hydrogen peroxide + 2 glutathione <-> glutathione disulfide(2-) + 2 H2O  (intracellular)
   Genes: SPy_0605 or MetaCyc_GJ81_498_MONOMER
   KEGG R00274

5. glutathione:NADP+ oxidoreductase, EC 1.6.4.2, 1.8.1.7
   H(+) + glutathione disulfide(2-) + NADPH <-> NADP(+) + 2 glutathione  (intracellular)
   Genes: SPy_0813 or MetaCyc_GJ81_669_MONOMER
   KEGG R00115

6. glutathione:lipid-hydroperoxide oxidoreductase, EC 1.11.1.12
   lipid + glutathione disulfide(2-) + 2 H2O <-> alkyl hydroperoxide + 2 glutathione  (intracellular)
   Genes: MetaCyc_GJ81_498_MONOMER
   KEGG R03167

7. glutathione:L-amino-acid 5-glutamyltransferase, EC 2.3.2.2
   H(+) + an L-amino acid + glutathione <-> 5-L-glutamyl amino acid + L-cysteinylglycine  (intracellular)
   KEGG R01262

8. (5-L-Glutamyl)-L-amino-acid 5-glutamyltransferase (cyclizing), EC 2.3.2.4
   H(+) + an L-amino acid + 5-oxo-L-prolinate <-> 5-L-glutamyl amino acid  (intracellular)
   KEGG R03749

9. D-glucose-6-phosphate:NADP+ 1-oxidoreductase, EC 1.1.1.49
   H(+) + 6-O-phosphono-D-glucono-1,5-lactone + NADPH <-> NADP(+) + beta-D-glucose 6-phosphate(2-)  (intracellular)
   KEGG R00835, R02736

10. 6-phospho-D-gluconate:NADP+ 2-oxidoreductase (decarboxylating), EC 1.1.1.-, 1.1.1.44
   CO(2) + D-ribulose 5-phosphate(2-) + NADPH <-> 6-phosphonatooxy-D-gluconate + NADP(+)  (intracellular)
   KEGG R01528

11. 5-oxo-L-proline amidohydrolase (ATP-hydrolysing), EC 3.5.2.9
   2 H2O + ATP + 5-oxo-L-prolinate <-> H(+) + ADP + L-glutamate + phosphate  (intracellular)
   KEGG R00251

Genes: SPy_1239, SPy_0605, MetaCyc_GJ81_498_MONOMER, MetaCyc_GJ81_583_MONOMER, SPy_0917, SPy_0813, MetaCyc_GJ81_669_MONOMER

Subsystem: Glutathione metabolism